Glycolysis / Gluconeogenesis in Thermoanaerobacterium thermosaccharolyticum M0795
Subsystem of Path2Models BMID000000142258, a genome-scale metabolic model of Thermoanaerobacterium thermosaccharolyticum M0795. It holds 37 reactions and 41 genes.
The model assigns no subsystems; reactions are grouped by the KEGG pathway of their KEGG reaction, so a group may be only a fragment of its pathway. Arrows are two-way because the pipeline did not curate directions.

1. D-fructose-1,6-bisphosphate D-glyceraldehyde-3-phosphate-lyase (glycerone-phosphate-forming), EC 4.1.2.13
   D-fructofuranose 1,6-bisphosphate(4-) ⇌ D-glyceraldehyde 3-phosphate + glycerone phosphate  (intracellular)
   Genes: Thethe_00905 or Thethe_00906 or Thethe_01737 or Thethe_02139 or Thethe_02593
   KEGG R01068, R01070

2. D-glyceraldehyde-3-phosphate:NAD+ oxidoreductase (phosphorylating), EC 1.2.1.12, 1.2.1.13, 1.2.1.59
   H(+) + NADH(2-) + 3-phosphonato-D-glyceroyl phosphate(4-) ⇌ D-glyceraldehyde 3-phosphate + NAD(+) + phosphate  (intracellular)
   Genes: Thethe_02043
   KEGG R01061

3. D-glyceraldehyde-3-phosphate aldose-ketose-isomerase, EC 5.3.1.1
   glycerone phosphate ⇌ D-glyceraldehyde 3-phosphate  (intracellular)
   Genes: Thethe_02041
   KEGG R01015

4. D-glyceraldehyde-3-phosphate:NADP+ oxidoreductase (phosphorylating), EC 1.2.1.13, 1.2.1.59
   H(+) + 3-phosphonato-D-glyceroyl phosphate(4-) + NADPH ⇌ NADP(+) + D-glyceraldehyde 3-phosphate + phosphate  (intracellular)
   Genes: Thethe_02043
   KEGG R01063

5. Ethanol:NADP+ oxidoreductase, EC 1.1.1.1, 1.1.1.184, 1.1.1.191, 1.1.1.2, 1.1.1.21, 1.1.1.215, 1.1.1.263, 1.1.1.265, 1.1.1.283, 1.1.1.71, 1.1.1.72, 1.1.1.79, 1.1.1.91
   H(+) + NADPH + acetaldehyde ⇌ ethanol + NADP(+)  (intracellular)
   Genes: Thethe_02115 or Thethe_02686
   KEGG R00746

6. ethanol:NAD+ oxidoreductase, EC 1.1.1.1, 1.1.1.6, 1.1.1.71, 1.1.1.78
   H(+) + NADH(2-) + acetaldehyde ⇌ ethanol + NAD(+)  (intracellular)
   Genes: Thethe_02115 or Thethe_02686
   KEGG R00754

7. ethanol:cytochrome c oxidoreductase, EC 1.1.2.8
   2 H(+) + 2 ferrocytochrome c + acetaldehyde ⇌ 2 ferricytochrome c + ethanol  (intracellular)
   Genes: Thethe_02115 or Thethe_02686
   KEGG R05198

8. ethanol:cytochrome c oxidoreductase, EC 1.1.2.7
   2 H(+) + 2 a reduced cytochrome cL + acetaldehyde ⇌ ethanol + 2 Cytochrome cL  (intracellular)
   Genes: Thethe_02115 or Thethe_02686
   KEGG R09127

9. (S)-Lactate:NAD+ oxidoreductase, EC 1.1.1.27
   H(+) + NADH(2-) + pyruvate ⇌ (S)-lactate + NAD(+)  (intracellular)
   Genes: Thethe_02460
   KEGG R00703

10. enzyme N6-(dihydrolipoyl)lysine:NAD+ oxidoreductase, EC 1.8.1.4
   H(+) + NADH(2-) + Enzyme N6-(lipoyl)lysine ⇌ dihydrolipoylprotein + NAD(+)  (intracellular)
   Genes: Thethe_01963 or Thethe_00484 or Thethe_00485 or Thethe_00486 or Thethe_00487 or Thethe_02644 or Thethe_02645
   KEGG R07618

11. acetyl-CoA:enzyme N6-(dihydrolipoyl)lysine S-acetyltransferase, EC 2.3.1.12
   dihydrolipoylprotein + acetyl-CoA(4-) ⇌ CoA + [Dihydrolipoyllysine-residue acetyltransferase] S-acetyldihydrolipoyllysine  (intracellular)
   Genes: Thethe_01963
   KEGG R02569

12. R03270, EC 1.2.4.1
   H(+) + [Dihydrolipoyllysine-residue acetyltransferase] S-acetyldihydrolipoyllysine + Thiamine diphosphate ⇌ 2-Hydroxyethyl-ThPP + Enzyme N6-(lipoyl)lysine  (intracellular)
   Genes: Thethe_01963
   KEGG R03270

13. pyruvate:thiamin diphosphate acetaldehydetransferase (decarboxylating), EC 1.2.4.1, 2.2.1.6, 4.1.1.1
   H(+) + H(+) + pyruvate + Thiamine diphosphate ⇌ CO(2) + 2-Hydroxyethyl-ThPP  (intracellular)
   Genes: Thethe_00012 or Thethe_00019 or Thethe_01963
   KEGG R00014

14. pyruvate:ferredoxin 2-oxidoreductase (CoA-acetylating), EC 1.2.7.-, 1.2.7.1
   H(+) + CO(2) + reduced ferredoxin + acetyl-CoA(4-) ⇌ CoA + oxidized ferredoxin + pyruvate  (intracellular)
   Genes: Thethe_00063 or Thethe_01963 or Thethe_00286 or Thethe_02325
   KEGG R01196

15. ATP:pyruvate 2-O-phosphotransferase, EC 2.7.1.40
   pyruvate + ATP ⇌ H(+) + ADP + phosphoenolpyruvate  (intracellular)
   Genes: Thethe_00749 or Thethe_00982
   KEGG R00200

16. 2-phospho-D-glycerate hydro-lyase (phosphoenolpyruvate-forming), EC 4.2.1.11
   H2O + phosphoenolpyruvate ⇌ 2-phospho-D-glycerate  (intracellular)
   Genes: Thethe_02039
   KEGG R00658

17. 2-Phospho-D-glycerate 2,3-phosphomutase, EC 5.4.2.1, 5.4.2.4
   3-phospho-D-glycerate ⇌ 2-phospho-D-glycerate  (intracellular)
   Genes: Thethe_01322 or Thethe_02040
   KEGG R01518

18. ATP:D-fructose-6-phosphate 1-phosphotransferase, EC 2.7.1.11
   H(+) + D-fructofuranose 1,6-bisphosphate(4-) + ADP ⇌ ATP + beta-D-fructofuranose 6-phosphate(2-)  (intracellular)
   Genes: Thethe_00748
   KEGG R00756, R04779

19. alpha-D-Glucose 6-phosphate ketol-isomerase, EC 5.3.1.9
   beta-D-fructofuranose 6-phosphate(2-) ⇌ alpha-D-glucose 6-phosphate(2-)  (intracellular)
   Genes: Thethe_00781
   KEGG R02740

20. Protein-N(pai)-phosphohistidine:sugar N(pai)-phosphotransferase, EC 2.7.1.69
   2 H(+) + alpha-D-glucose 6-phosphate(2-) + Protein histidine ⇌ D-glucopyranose + Protein N(pi)-phospho-L-histidine  (intracellular)
   Genes: Thethe_02310 or Thethe_02400
   KEGG R02738

21. Protein-N(pai)-phosphohistidine:sugar N(pai)-phosphotransferase, EC 2.7.1.69
   2 H(+) + arbutin 6-phosphate + Protein histidine ⇌ hydroquinone O-beta-D-glucopyranoside + Protein N(pi)-phospho-L-histidine  (intracellular)
   Genes: Thethe_02310 or Thethe_02400
   KEGG R05132

22. Protein-N(pai)-phosphohistidine:sugar N(pai)-phosphotransferase, EC 2.7.1.69
   2 H(+) + salicin-6-phosphate + Protein histidine ⇌ salicin + Protein N(pi)-phospho-L-histidine  (intracellular)
   Genes: Thethe_02310 or Thethe_02400
   KEGG R04394

23. alpha-D-Glucose 1-phosphate 1,6-phosphomutase, EC 5.4.2.10, 5.4.2.2, 5.4.2.5, 5.4.2.6, 5.4.2.8
   alpha-D-glucose 6-phosphate(2-) ⇌ alpha-D-glucose 1-phosphate(2-)  (intracellular)
   Genes: Thethe_00968
   KEGG R00959

24. alpha-D-Glucose 6-phosphate ketol-isomerase, EC 5.1.3.15, 5.3.1.9
   alpha-D-glucose 6-phosphate(2-) ⇌ beta-D-glucose 6-phosphate(2-)  (intracellular)
   Genes: Thethe_00781
   KEGG R02739

25. D-glucose-6-phosphate aldose-ketose-isomerase, EC 5.3.1.9
   beta-D-fructofuranose 6-phosphate(2-) ⇌ beta-D-glucose 6-phosphate(2-)  (intracellular)
   Genes: Thethe_00781
   KEGG R00771, R03321

26. ATP:beta-D-glucose 6-phosphotransferase, EC 2.7.1.1, 2.7.1.2
   H(+) + beta-D-glucose 6-phosphate(2-) + ADP ⇌ beta-D-glucose + ATP  (intracellular)
   Genes: Thethe_00073 or Thethe_00638 or Thethe_01906
   KEGG R01600

27. Polyphosphate:D-glucose 6-phosphotransferase, EC 2.7.1.63
   beta-D-glucose + an oligophosphate ⇌ an oligophosphate + beta-D-glucose 6-phosphate(2-)  (intracellular)
   Genes: Thethe_00073 or Thethe_00638 or Thethe_01906
   KEGG R02187

28. Polyphosphate:D-glucose 6-phosphotransferase, EC 2.7.1.63
   an oligophosphate + alpha-D-glucose ⇌ an oligophosphate + alpha-D-glucose 6-phosphate(2-)  (intracellular)
   Genes: Thethe_00073 or Thethe_00638 or Thethe_01906
   KEGG R02189

29. ATP:alpha-D-glucose 6-phosphotransferase, EC 2.7.1.1, 2.7.1.2
   H(+) + alpha-D-glucose 6-phosphate(2-) + ADP ⇌ ATP + alpha-D-glucose  (intracellular)
   Genes: Thethe_00073 or Thethe_00638 or Thethe_01906
   KEGG R01786

30. alpha-D-Glucose 6-phosphate phosphohydrolase, EC 3.1.3.9
   H2O + alpha-D-glucose 6-phosphate(2-) ⇌ phosphate + alpha-D-glucose  (intracellular)
   Genes: Thethe_00073 or Thethe_00638 or Thethe_01906
   KEGG R01788

31. ADP:D-glucose 6-phosphotransferase, EC 2.7.1.147
   H(+) + AMP + alpha-D-glucose 6-phosphate(2-) ⇌ ADP + alpha-D-glucose  (intracellular)
   Genes: Thethe_00073 or Thethe_00638 or Thethe_01906
   KEGG R09085

32. Arbutin 6-phosphate glucohydrolase, EC 3.2.1.86
   H2O + arbutin 6-phosphate ⇌ hydroquinone + beta-D-glucose 6-phosphate(2-)  (intracellular)
   Genes: Thethe_00635 or Thethe_00652 or Thethe_02403 or Thethe_02474 or Thethe_02482
   KEGG R05133

33. Salicin 6-phosphate glucohydrolase, EC 3.2.1.86
   H2O + salicin-6-phosphate ⇌ salicyl alcohol + beta-D-glucose 6-phosphate(2-)  (intracellular)
   Genes: Thethe_00635 or Thethe_00652 or Thethe_02403 or Thethe_02474 or Thethe_02482
   KEGG R05134

34. ADP:D-glucose 6-phosphotransferase, EC 2.7.1.147
   H(+) + AMP + beta-D-glucose 6-phosphate(2-) ⇌ beta-D-glucose + ADP  (intracellular)
   Genes: Thethe_00073 or Thethe_00638 or Thethe_01906
   KEGG R09086

35. D-Fructose-1,6-bisphosphate 1-phosphohydrolase, EC 3.1.3.11
   H2O + D-fructofuranose 1,6-bisphosphate(4-) ⇌ beta-D-fructofuranose 6-phosphate(2-) + phosphate  (intracellular)
   Genes: Thethe_00748
   KEGG R00762, R04780

36. ADP:D-fructose-6-phosphate 1-phosphotransferase, EC 2.7.1.146
   H(+) + AMP + D-fructofuranose 1,6-bisphosphate(4-) ⇌ ADP + beta-D-fructofuranose 6-phosphate(2-)  (intracellular)
   Genes: Thethe_00748
   KEGG R05805, R09084

37. ATP:3-phospho-D-glycerate 1-phosphotransferase, EC 2.7.2.3
   3-phosphonato-D-glyceroyl phosphate(4-) + ADP ⇌ 3-phospho-D-glycerate + ATP  (intracellular)
   Genes: Thethe_02042
   KEGG R01512

Genes: Thethe_00905, Thethe_00906, Thethe_01737, Thethe_02139, Thethe_02593, Thethe_02115, Thethe_02686, Thethe_02460, Thethe_00749, Thethe_00982, Thethe_02039, Thethe_01322, Thethe_02040, Thethe_02043, Thethe_02041, Thethe_00748, Thethe_02310, Thethe_02400, Thethe_00781, Thethe_00968, Thethe_00073, Thethe_00638, Thethe_01906, Thethe_01963, Thethe_00484, Thethe_00485, Thethe_00486, Thethe_00487, Thethe_02644, Thethe_02645, Thethe_02042, Thethe_00635, Thethe_00652, Thethe_02403, Thethe_02474, Thethe_02482, Thethe_00012, Thethe_00019, Thethe_00063, Thethe_00286, Thethe_02325